Transport, extracellular in Clostridium sordellii ATCC 9714 (part 2 of 2)
Subsystem of AGORA 1.03 Clostridium sordellii ATCC 9714, a genome-scale metabolic model of Clostridium sordellii ATCC 9714. It holds 163 reactions and 261 genes.

reaction | equation | compartment | EC | gene rule | PMID
Transport of Glycylleucine by the Apical Pept1 Amino Acid Transporters | Glycylleucine [extracellular space] + proton [extracellular space] → Glycylleucine [cytosol] + proton [cytosol] | several | - | (g.209151.CDS.184 or g.209151.CDS.797 or g.209151.CDS.2917) or (g.209151.CDS.881 or g.209151.CDS.534 or g.209151.CDS.3280) or (g.209151.CDS.3405 or g.209151.CDS.779 or g.209151.CDS.913 or g.209151.CDS.3545) or (g.209151.CDS.2239 or g.209151.CDS.2588 or g.209151.CDS.2273 or g.209151.CDS.4426 or g.209151.CDS.4631 or g.209151.CDS.341 or g.209151.CDS.730 or g.209151.CDS.5054 or g.209151.CDS.5187 or g.209151.CDS.3839 or g.209151.CDS.725 or g.209151.CDS.2252 or g.209151.CDS.3129 or g.209151.CDS.3232 or g.209151.CDS.688 or g.209151.CDS.2352 or g.209151.CDS.131) | -
Glycyl-L-methionine transport via ABC system | ATP [cytosol] + Glycyl-L-methionine [extracellular space] + Water [cytosol] → ADP [cytosol] + Glycyl-L-methionine [cytosol] + proton [cytosol] + hydrogenphosphate [cytosol] | several | - | (g.209151.CDS.2917 or g.209151.CDS.797 or g.209151.CDS.184) or (g.209151.CDS.3280 or g.209151.CDS.881 or g.209151.CDS.534) or (g.209151.CDS.3405 or g.209151.CDS.779 or g.209151.CDS.3545 or g.209151.CDS.913) or (g.209151.CDS.688 or g.209151.CDS.2352 or g.209151.CDS.131 or g.209151.CDS.725 or g.209151.CDS.3839 or g.209151.CDS.2252 or g.209151.CDS.3129 or g.209151.CDS.3232 or g.209151.CDS.2273 or g.209151.CDS.4426 or g.209151.CDS.4631 or g.209151.CDS.341 or g.209151.CDS.730 or g.209151.CDS.5187 or g.209151.CDS.5054 or g.209151.CDS.2239 or g.209151.CDS.2588) | -
Glycyl-L-phenylalanine transport via ABC system | ATP [cytosol] + Glycylphenylalanine [extracellular space] + Water [cytosol] → ADP [cytosol] + Glycylphenylalanine [cytosol] + proton [cytosol] + hydrogenphosphate [cytosol] | several | - | (g.209151.CDS.2917 or g.209151.CDS.797 or g.209151.CDS.184) or (g.209151.CDS.3280 or g.209151.CDS.534 or g.209151.CDS.881) or (g.209151.CDS.3405 or g.209151.CDS.779 or g.209151.CDS.913 or g.209151.CDS.3545) or (g.209151.CDS.3232 or g.209151.CDS.2252 or g.209151.CDS.3129 or g.209151.CDS.725 or g.209151.CDS.3839 or g.209151.CDS.131 or g.209151.CDS.688 or g.209151.CDS.2352 or g.209151.CDS.2239 or g.209151.CDS.2588 or g.209151.CDS.730 or g.209151.CDS.5187 or g.209151.CDS.5054 or g.209151.CDS.341 or g.209151.CDS.4631 or g.209151.CDS.2273 or g.209151.CDS.4426) | -
Glycyl-L-proline transport via ABC system | ATP [cytosol] + Glycylproline [extracellular space] + Water [cytosol] → ADP [cytosol] + Glycylproline [cytosol] + proton [cytosol] + hydrogenphosphate [cytosol] | several | - | (g.209151.CDS.2917 or g.209151.CDS.797 or g.209151.CDS.184) or (g.209151.CDS.881 or g.209151.CDS.534 or g.209151.CDS.3280) or (g.209151.CDS.3405 or g.209151.CDS.779 or g.209151.CDS.913 or g.209151.CDS.3545) or (g.209151.CDS.2239 or g.209151.CDS.2588 or g.209151.CDS.730 or g.209151.CDS.5054 or g.209151.CDS.5187 or g.209151.CDS.341 or g.209151.CDS.4631 or g.209151.CDS.2273 or g.209151.CDS.4426 or g.209151.CDS.3232 or g.209151.CDS.2252 or g.209151.CDS.3129 or g.209151.CDS.3839 or g.209151.CDS.725 or g.209151.CDS.131 or g.209151.CDS.688 or g.209151.CDS.2352) | -
Glycyl-L-tyrosine transport via ABC system | ATP [cytosol] + Glycyl-L-tyrosine [extracellular space] + Water [cytosol] → ADP [cytosol] + Glycyl-L-tyrosine [cytosol] + proton [cytosol] + hydrogenphosphate [cytosol] | several | - | (g.209151.CDS.797 or g.209151.CDS.2917 or g.209151.CDS.184) or (g.209151.CDS.3280 or g.209151.CDS.534 or g.209151.CDS.881) or (g.209151.CDS.3405 or g.209151.CDS.3545 or g.209151.CDS.913 or g.209151.CDS.779) or (g.209151.CDS.4631 or g.209151.CDS.4426 or g.209151.CDS.2273 or g.209151.CDS.5054 or g.209151.CDS.5187 or g.209151.CDS.730 or g.209151.CDS.341 or g.209151.CDS.2588 or g.209151.CDS.2239 or g.209151.CDS.2352 or g.209151.CDS.688 or g.209151.CDS.131 or g.209151.CDS.3129 or g.209151.CDS.2252 or g.209151.CDS.3839 or g.209151.CDS.725 or g.209151.CDS.3232) | -
glycine reversible transport via sodium symport | Glycine [extracellular space] + Sodium [extracellular space] ⇌ Glycine [cytosol] + Sodium [cytosol] | several | - | g.209151.CDS.749 or g.209151.CDS.3497 or g.209151.CDS.3611 or g.209151.CDS.160 | -
guanine transport in via proton symport | Guanine [extracellular space] + proton [extracellular space] → Guanine [cytosol] + proton [cytosol] | several | - | - | -
H2O Transport via Diffusion | Water [extracellular space] ⇌ Water [cytosol] | several | - | unknown gene | -
h2s transport (diffusion) | Hydrogen sulfide [extracellular space] ⇌ Hydrogen sulfide [cytosol] | several | - | - | -
hydrogen transport | Hydrogen [cytosol] ⇌ Hydrogen [extracellular space] | several | - | - | -
Heme transport via ABC system | ATP [cytosol] + Water [cytosol] + Protoheme [extracellular space] → ADP [cytosol] + proton [cytosol] + Protoheme [cytosol] + hydrogenphosphate [cytosol] | several | 3.6.3.41 | unknown gene | -
hexanesulfonate transport via ABC system | ATP [cytosol] + Water [cytosol] + hexanesulfonate [extracellular space] → ADP [cytosol] + proton [cytosol] + hexanesulfonate [cytosol] + hydrogenphosphate [cytosol] | several | - | unknown gene and (g.209151.CDS.1173 or g.209151.CDS.1004) and g.209151.CDS.1855 | -
Mercury (Hg+2) ABC transporter | ATP [cytosol] + Water [cytosol] + Hg2+ [cytosol] → ADP [cytosol] + proton [cytosol] + Hg2+ [extracellular space] + hydrogenphosphate [cytosol] | several | - | g.209151.CDS.4372 or g.209151.CDS.91 or g.209151.CDS.5769 or g.209151.CDS.854 or g.209151.CDS.4719 | -
L-histidine reversible transport via proton symport | proton [extracellular space] + L-histidine [extracellular space] ⇌ proton [cytosol] + L-histidine [cytosol] | several | - | - | -
Hypoxanthine transport irreversible | Hypoxanthine [extracellular space] → Hypoxanthine [cytosol] | several | - | g.209151.CDS.634 or g.209151.CDS.783 or g.209151.CDS.3582 or g.209151.CDS.123 or g.209151.CDS.3430 or g.209151.CDS.676 | -
L-isoleucine reversible transport via proton symport | proton [extracellular space] + L-isoleucine [extracellular space] ⇌ proton [cytosol] + L-isoleucine [cytosol] | several | - | g.209151.CDS.3318 or g.209151.CDS.2014 or g.209151.CDS.3109 or g.209151.CDS.1482 or g.209151.CDS.1879 or g.209151.CDS.2415 or g.209151.CDS.1483 or g.209151.CDS.1870 or g.209151.CDS.1403 | -
Indole-3-acetate transport in via proton symport reversible | proton [extracellular space] + indole-3-acetate [extracellular space] ⇌ proton [cytosol] + indole-3-acetate [cytosol] | several | - | - | -
Indole transport via proton symport, reversible | proton [extracellular space] + Indole [extracellular space] ⇌ proton [cytosol] + Indole [cytosol] | several | - | - | -
Inosine Transport in via Proton Symport, Reversible | proton [extracellular space] + Inosine [extracellular space] ⇌ proton [cytosol] + Inosine [cytosol] | several | - | g.209151.CDS.686 or g.209151.CDS.331 or g.209151.CDS.485 | -
isethionate transport via ABC system | ATP [cytosol] + Water [cytosol] + Isethionic acid [extracellular space] → ADP [cytosol] + proton [cytosol] + Isethionic acid [cytosol] + hydrogenphosphate [cytosol] | several | - | unknown gene and g.209151.CDS.1855 and (g.209151.CDS.1173 or g.209151.CDS.1004) | -
Isobutyrate transport via proton symport | proton [extracellular space] + Isobutyrate, 2-Methylpropanoate [extracellular space] ⇌ proton [cytosol] + Isobutyrate, 2-Methylpropanoate [cytosol] | several | - | - | -
Isocaproate transport via proton symport | proton [extracellular space] + Isocaproate [extracellular space] ⇌ proton [cytosol] + Isocaproate [cytosol] | several | - | - | -
Isovalerate transport via proton symport | proton [extracellular space] + Isovalerate, 3-Methylbutanoate [extracellular space] ⇌ proton [cytosol] + Isovalerate, 3-Methylbutanoate [cytosol] | several | - | - | -
L-cysteate transport via ABC system | L-cysteate(1-) [extracellular space] + ATP [cytosol] + Water [cytosol] → L-cysteate(1-) [cytosol] + ADP [cytosol] + proton [cytosol] + hydrogenphosphate [cytosol] | several | - | unknown gene and (g.209151.CDS.1004 or g.209151.CDS.1173) and g.209151.CDS.1855 | -
L-leucine reversible transport via proton symport | proton [extracellular space] + L-leucine [extracellular space] ⇌ proton [cytosol] + L-leucine [cytosol] | several | - | g.209151.CDS.1403 or g.209151.CDS.1870 or g.209151.CDS.1483 or g.209151.CDS.2415 or g.209151.CDS.1879 or g.209151.CDS.1482 or g.209151.CDS.2014 or g.209151.CDS.3318 or g.209151.CDS.3109 | -
L-lysine reversible transport via proton symport | proton [extracellular space] + L-lysinium(1+) [extracellular space] ⇌ proton [cytosol] + L-lysinium(1+) [cytosol] | several | - | g.209151.CDS.5547 or g.209151.CDS.5359 or g.209151.CDS.5250 | -
maltose transport via PEP:Pyr PTS | Maltose [extracellular space] + Phosphoenolpyruvate [cytosol] → Maltose 6-phosphate [cytosol] + pyruvate [cytosol] | several | - | g.209151.CDS.2382 and (g.209151.CDS.2299 or g.209151.CDS.2620) and (g.209151.CDS.2787 or g.209151.CDS.1953) and (g.209151.CDS.2299 or g.209151.CDS.2620) | -
D-mannose transport via PEP:Pyr PTS | D-Mannose [extracellular space] + Phosphoenolpyruvate [cytosol] → D-Mannose 6-phosphate [cytosol] + pyruvate [cytosol] | several | - | (g.209151.CDS.1555 or g.209151.CDS.1543) or (unknown gene and (g.209151.CDS.1953 or g.209151.CDS.2787) and g.209151.CDS.1507 and g.209151.CDS.2382 and unknown gene) | -
L-methionyl-L-alanine transport via ABC system | ATP [cytosol] + Water [cytosol] + L-methionyl-L-alanine [extracellular space] → ADP [cytosol] + proton [cytosol] + L-methionyl-L-alanine [cytosol] + hydrogenphosphate [cytosol] | several | - | (g.209151.CDS.184 or g.209151.CDS.2917 or g.209151.CDS.797) or (g.209151.CDS.3280 or g.209151.CDS.534 or g.209151.CDS.881) or (g.209151.CDS.3405 or g.209151.CDS.913 or g.209151.CDS.3545 or g.209151.CDS.779) or (g.209151.CDS.2588 or g.209151.CDS.2239 or g.209151.CDS.4426 or g.209151.CDS.2273 or g.209151.CDS.4631 or g.209151.CDS.341 or g.209151.CDS.5187 or g.209151.CDS.5054 or g.209151.CDS.730 or g.209151.CDS.725 or g.209151.CDS.3839 or g.209151.CDS.3129 or g.209151.CDS.2252 or g.209151.CDS.3232 or g.209151.CDS.2352 or g.209151.CDS.688 or g.209151.CDS.131) | -
L-methionine-S-oxide reductase, reversible | L-Methionine Sulfoxide + Reduced thioredoxin ⇌ Water + L-methionine + Oxidized thioredoxin | cytosol | - | g.209151.CDS.415 or g.209151.CDS.532 | -
L-methionine reversible transport via proton symport | proton [extracellular space] + L-methionine [extracellular space] ⇌ proton [cytosol] + L-methionine [cytosol] | several | - | - | -
Menaquinone secretion (menaquinone 7) | Menaquinone 7 [extracellular space] → Menaquinone 7 [cytosol] | several | - | unknown gene | -
mannitol transport via PEP:Pyr PTS | D-Mannitol [extracellular space] + Phosphoenolpyruvate [cytosol] → D-Mannitol 1-phosphate [cytosol] + pyruvate [cytosol] | several | - | (g.209151.CDS.2787 or g.209151.CDS.1953) and unknown gene and g.209151.CDS.2382 and unknown genes | -
manganese transport in via proton symport | proton [extracellular space] + Mn2+ [extracellular space] → proton [cytosol] + Mn2+ [cytosol] | several | - | unknown gene | -
MOPS transport via ABC system | ATP [cytosol] + Water [cytosol] + 3-(n-Morpholino)Propanesulfonic Acid [extracellular space] → ADP [cytosol] + proton [cytosol] + 3-(n-Morpholino)Propanesulfonic Acid [cytosol] + hydrogenphosphate [cytosol] | several | - | (g.209151.CDS.1004 or g.209151.CDS.1173) and g.209151.CDS.1855 and unknown gene | -
methanesulfonate transport via ABC system (periplasm) | ATP [cytosol] + Water [cytosol] + methanesulfonate [extracellular space] → ADP [cytosol] + proton [cytosol] + methanesulfonate [cytosol] + hydrogenphosphate [cytosol] | several | - | g.209151.CDS.1855 and (g.209151.CDS.1173 or g.209151.CDS.1004) and unknown gene | -
Nicotinic acid transport by proton symport reversible | proton [cytosol] + Nicotinate [cytosol] ⇌ proton [extracellular space] + Nicotinate [extracellular space] | several | - | - | -
Sodium Proton Antiporter (H:Na Is 1:1) | proton [extracellular space] + Sodium [cytosol] ⇌ proton [cytosol] + Sodium [extracellular space] | several | - | (g.209151.CDS.2929 or g.209151.CDS.3413) or g.209151.CDS.5362 or g.209151.CDS.3285 or ((g.209151.CDS.4423 or g.209151.CDS.2911 or g.209151.CDS.2771 or g.209151.CDS.4722 or g.209151.CDS.2345 or g.209151.CDS.2906) and g.209151.CDS.3285) | -
Transport of Ammonium ion | Ammonium [extracellular space] ⇌ Ammonium [cytosol] | several | - | - | -
nitrate transport via ABC system | ATP [cytosol] + Water [cytosol] + Nitrate [extracellular space] → ADP [cytosol] + proton [cytosol] + Nitrate [cytosol] + hydrogenphosphate [cytosol] | several | - | g.209151.CDS.1548 | -
O2 Transport (Diffusion) | O2 [extracellular space] ⇌ O2 [cytosol] | several | - | unknown gene | -
phenylacetate transport in via proton symporter | proton [extracellular space] + phenylacetate [extracellular space] ⇌ proton [cytosol] + phenylacetate [cytosol] | several | - | - | -
Lead (Pb+2) ABC transporter | ATP [cytosol] + Water [cytosol] + Lead [cytosol] → ADP [cytosol] + proton [cytosol] + Lead [extracellular space] + hydrogenphosphate [cytosol] | several | - | g.209151.CDS.4372 or g.209151.CDS.91 or g.209151.CDS.5769 or g.209151.CDS.854 or g.209151.CDS.4719 | -
L-phenylalanine reversible transport via proton symport | proton [extracellular space] + L-phenylalanine [extracellular space] ⇌ proton [cytosol] + L-phenylalanine [cytosol] | several | - | - | -
Phenylpyruvate transport in via proton symport reversible | proton [extracellular space] + keto-phenylpyruvate [extracellular space] ⇌ proton [cytosol] + keto-phenylpyruvate [cytosol] | several | - | - | -
phosphate transport via ABC system | ATP [cytosol] + Water [cytosol] + hydrogenphosphate [extracellular space] → ADP [cytosol] + proton [cytosol] + 2 hydrogenphosphate [cytosol] | several | 3.6.3.27 | (g.209151.CDS.5322 or g.209151.CDS.4983 or g.209151.CDS.4583 or g.209151.CDS.4855) and g.209151.CDS.5011 and g.209151.CDS.5068 and (g.209151.CDS.5494 or g.209151.CDS.5381) | -
PIt7ir | 3 Sodium [extracellular space] + hydrogenphosphate [extracellular space] → 3 Sodium [cytosol] + hydrogenphosphate [cytosol] | several | - | g.209151.CDS.5823 or g.209151.CDS.4390 or g.209151.CDS.5313 or g.209151.CDS.2016 or g.209151.CDS.4470 or g.209151.CDS.3879 or g.209151.CDS.2393 or g.209151.CDS.3751 | -
Pantothenate sodium symporter | Sodium [extracellular space] + (R)-Pantothenate [extracellular space] → Sodium [cytosol] + (R)-Pantothenate [cytosol] | several | - | g.209151.CDS.4226 or g.209151.CDS.4376 | -
Propionate transport via proton symport reversible | proton [cytosol] + propionate [cytosol] ⇌ proton [extracellular space] + propionate [extracellular space] | several | - | - | -
L-proline transport via ABC system | ATP [cytosol] + Water [cytosol] + L-proline [extracellular space] → ADP [cytosol] + proton [cytosol] + hydrogenphosphate [cytosol] + L-proline [cytosol] | several | - | g.209151.CDS.3495 | -
L-Proline Reversible Transport via Proton Symport | proton [extracellular space] + L-proline [extracellular space] ⇌ proton [cytosol] + L-proline [cytosol] | several | - | - | -
Putrescine-ABC transport | ATP [cytosol] + Water [cytosol] + Putrescine [extracellular space] → ADP [cytosol] + proton [cytosol] + hydrogenphosphate [cytosol] + Putrescine [cytosol] | several | 3.6.3.31 | unknown genes and (g.209151.CDS.1402 or g.209151.CDS.1279) and (g.209151.CDS.1162 or g.209151.CDS.3441 or g.209151.CDS.917 or g.209151.CDS.3474) and (g.209151.CDS.3069 or g.209151.CDS.1349 or g.209151.CDS.2976) and g.209151.CDS.1533 and unknown gene | -
Pyridoxamine transport via ECF transporter | ATP [cytosol] + Water [cytosol] + Pyridoxamine [extracellular space] → ADP [cytosol] + proton [cytosol] + hydrogenphosphate [cytosol] + Pyridoxamine [cytosol] | several | - | - | -
Pyridoxine transport via ECF transporter | ATP [cytosol] + Water [cytosol] + Pyridoxine [extracellular space] → ADP [cytosol] + proton [cytosol] + hydrogenphosphate [cytosol] + Pyridoxine [cytosol] | several | - | - | -
Pyridoxal transport via ECF transporter | ATP [cytosol] + Water [cytosol] + Pyridoxal [extracellular space] → ADP [cytosol] + proton [cytosol] + hydrogenphosphate [cytosol] + Pyridoxal [cytosol] | several | - | - | -
riboflavin transport in via proton symport reversible | proton [extracellular space] + Riboflavin [extracellular space] ⇌ proton [cytosol] + Riboflavin [cytosol] | several | - | g.209151.CDS.1254 or g.209151.CDS.1339 | -
salicin transport via PEP:Pyr PTS | Phosphoenolpyruvate [cytosol] + Salicin [extracellular space] → pyruvate [cytosol] + Salicin 6-phosphate [cytosol] | several | - | (g.209151.CDS.1953 or g.209151.CDS.2787) and g.209151.CDS.2382 and unknown genes | -
D sorbitol transport via PEPPyr PTS | Phosphoenolpyruvate [cytosol] + D-glucitol [extracellular space] → pyruvate [cytosol] + D-Sorbitol 6-phosphate [cytosol] | several | - | unknown genes and g.209151.CDS.2382 and (g.209151.CDS.2787 or g.209151.CDS.1953) | -
L-serine reversible transport via proton symport | proton [extracellular space] + L-serine [extracellular space] ⇌ proton [cytosol] + L-serine [cytosol] | several | - | - | -
Siroheme transport via ABC system | ATP [cytosol] + Water [cytosol] + Siroheme [extracellular space] → ADP [cytosol] + proton [cytosol] + hydrogenphosphate [cytosol] + Siroheme [cytosol] | several | - | - | -
sulfate transport in via proton symport | proton [extracellular space] + sulfate [extracellular space] ⇌ proton [cytosol] + sulfate [cytosol] | several | - | g.209151.CDS.3598 or g.209151.CDS.3854 | -
spermidine transport via ABC system | ATP [cytosol] + Water [cytosol] + Spermidine [extracellular space] → ADP [cytosol] + proton [cytosol] + hydrogenphosphate [cytosol] + Spermidine [cytosol] | several | 3.6.3.31 | (g.209151.CDS.1279 or g.209151.CDS.1402) and unknown genes and (g.209151.CDS.3474 or g.209151.CDS.1162 or g.209151.CDS.3441 or g.209151.CDS.917) and (g.209151.CDS.3069 or g.209151.CDS.1349 or g.209151.CDS.2976) and g.209151.CDS.1533 | -
succinate transport via proton symport | proton [extracellular space] + Succinate [extracellular space] ⇌ proton [cytosol] + Succinate [cytosol] | several | - | - | -
sucrose transport via PEP:Pyr PTS | Phosphoenolpyruvate [cytosol] + Sucrose [extracellular space] → pyruvate [cytosol] + Sucrose 6-phosphate [cytosol] | several | - | (g.209151.CDS.1953 or g.209151.CDS.2787) and g.209151.CDS.2382 and unknown genes | -
sulfoacetate transport via ABC system | ATP [cytosol] + Water [cytosol] + sulfoacetate [extracellular space] → ADP [cytosol] + proton [cytosol] + hydrogenphosphate [cytosol] + sulfoacetate [cytosol] | several | - | unknown gene and (g.209151.CDS.1004 or g.209151.CDS.1173) and g.209151.CDS.1855 | -
taurine transport via ABC system | ATP [cytosol] + Water [cytosol] + Taurine [extracellular space] → ADP [cytosol] + proton [cytosol] + hydrogenphosphate [cytosol] + Taurine [cytosol] | several | 3.6.3.36 | (unknown gene and (g.209151.CDS.1173 or g.209151.CDS.1004) and g.209151.CDS.1855) or g.209151.CDS.1548 | -
Thymidine Transport in via Proton Symport Reversible | proton [extracellular space] + Thymidine [extracellular space] ⇌ proton [cytosol] + Thymidine [cytosol] | several | - | g.209151.CDS.686 or g.209151.CDS.485 or g.209151.CDS.331 | -
Thiamine Transport in via Proton Antiport | proton [cytosol] + Thiamin [extracellular space] ⇌ proton [extracellular space] + Thiamin [cytosol] | several | - | unknown gene | -
L-threonine reversible transport via proton symport | proton [extracellular space] + L-threonine [extracellular space] ⇌ proton [cytosol] + L-threonine [cytosol] | several | - | - | -
trehalose transport via PEP:Pyr PTS | Phosphoenolpyruvate [cytosol] + Trehalose [extracellular space] → pyruvate [cytosol] + alpha,alpha-Trehalose 6-phosphate [cytosol] | several | 2.7.1.69 | (g.209151.CDS.1953 or g.209151.CDS.2787) and unknown gene and g.209151.CDS.2382 and unknown gene | -
L-tryptophan reversible transport via proton symport | proton [extracellular space] + L-tryptophan [extracellular space] ⇌ proton [cytosol] + L-tryptophan [cytosol] | several | - | g.209151.CDS.2698 | -
L-tyrosine reversible transport via proton symport | proton [extracellular space] + L-tyrosine [extracellular space] ⇌ proton [cytosol] + L-tyrosine [cytosol] | several | - | - | -
uracil transport in via proton symport | proton [extracellular space] + uracil [extracellular space] → proton [cytosol] + uracil [cytosol] | several | - | g.209151.CDS.1738 or g.209151.CDS.1860 or g.209151.CDS.1713 | -
Urea Transport via Facilitate Diffusion | Urea [extracellular space] ⇌ Urea [cytosol] | several | - | g.209151.CDS.5448 | -
Uridine Transport in via Proton Symport Reversible | proton [extracellular space] + Uridine [extracellular space] ⇌ proton [cytosol] + Uridine [cytosol] | several | - | g.209151.CDS.331 or g.209151.CDS.485 or g.209151.CDS.686 | -
L-valine reversible transport via proton symport | proton [extracellular space] + L-valine [extracellular space] ⇌ proton [cytosol] + L-valine [cytosol] | several | - | g.209151.CDS.1482 or g.209151.CDS.3109 or g.209151.CDS.2014 or g.209151.CDS.3318 or g.209151.CDS.2415 or g.209151.CDS.1879 or g.209151.CDS.1870 or g.209151.CDS.1483 or g.209151.CDS.1403 | -
zinc transport via ABC system | ATP [cytosol] + Water [cytosol] + Zinc [extracellular space] → ADP [cytosol] + proton [cytosol] + hydrogenphosphate [cytosol] + Zinc [cytosol] | several | 3.6.3.5 | g.209151.CDS.5550 and (g.209151.CDS.5409 or g.209151.CDS.4988) and g.209151.CDS.5532 | -
Major Facilitator (Mfs) Tcdb:2.A.18.6.3 | L-glutamate(1-) [extracellular space] + Sodium [extracellular space] → L-glutamate(1-) [cytosol] + Sodium [cytosol] | several | - | (g.209151.CDS.891 or g.209151.CDS.2621 or g.209151.CDS.169 or g.209151.CDS.2323 or g.209151.CDS.3650 or g.209151.CDS.388 or g.209151.CDS.3512) or (g.209151.CDS.3724 or g.209151.CDS.752 or g.209151.CDS.3111 or g.209151.CDS.407 or g.209151.CDS.899 or g.209151.CDS.3843) or (g.209151.CDS.4514 or g.209151.CDS.4883 or g.209151.CDS.781 or g.209151.CDS.834) | -
Major Facilitator(MFS) TCDB:2.A.1.14.6 | Chloride [extracellular space] ⇌ Chloride [cytosol] | several | - | g.209151.CDS.29 or g.209151.CDS.3356 or g.209151.CDS.3254 or g.209151.CDS.4856 or g.209151.CDS.542 | -
cobalt transport in/out via permease (no H+) | Co2+ [cytosol] ⇌ Co2+ [extracellular space] | several | - | g.209151.CDS.2137 or g.209151.CDS.5151 or g.209151.CDS.5422 or g.209151.CDS.1978 or g.209151.CDS.2130 | -
Cobalt transport via ABC system | ATP [cytosol] + Co2+ [extracellular space] + Water [cytosol] → ADP [cytosol] + Co2+ [cytosol] + proton [cytosol] + hydrogenphosphate [cytosol] | several | - | - | -
Copper transport via ABC system | ATP [cytosol] + Cu2+ [extracellular space] + Water [cytosol] → ADP [cytosol] + Cu2+ [cytosol] + proton [cytosol] + hydrogenphosphate [cytosol] | several | 3.6.3.4 | g.209151.CDS.4372 or g.209151.CDS.4520 or g.209151.CDS.854 or g.209151.CDS.4719 or g.209151.CDS.5769 or g.209151.CDS.91 or g.209151.CDS.4102 | -
Copper export via ATPase | ATP [cytosol] + Cu2+ [cytosol] + Water [cytosol] → ADP [cytosol] + Cu2+ [extracellular space] + proton [cytosol] + hydrogenphosphate [cytosol] | several | 3.6.3, 3.6.3.4 | g.209151.CDS.91 or g.209151.CDS.4102 or g.209151.CDS.5769 or g.209151.CDS.854 or g.209151.CDS.4719 or g.209151.CDS.4520 or g.209151.CDS.4372 | -
H+/K+ Gastric/Non-Gastric P-ATPase And ABC ATPase | ATP [cytosol] + Water [cytosol] + potassium [extracellular space] → ADP [cytosol] + proton [extracellular space] + potassium [cytosol] + hydrogenphosphate [cytosol] | several | 3.6.3.10, 3.6.3.12 | (g.209151.CDS.2658 or g.209151.CDS.2664) or (g.209151.CDS.2587 or g.209151.CDS.2499) or g.209151.CDS.2031 | -
potassium transport via uniport reversible (facilitated diffusion) | potassium [extracellular space] ⇌ potassium [cytosol] | several | - | g.209151.CDS.5113 | -
potassium proton antiporter irreversible | proton [extracellular space] + potassium [cytosol] → proton [cytosol] + potassium [extracellular space] | several | - | (g.209151.CDS.1119 or g.209151.CDS.1762) or g.209151.CDS.1891 | -
magnesium transport via ABC system | ATP [cytosol] + Water [cytosol] + magnesium [extracellular space] → ADP [cytosol] + proton [cytosol] + magnesium [cytosol] + hydrogenphosphate [cytosol] | several | 3.6.3.2 | unknown gene | -
magnesium transport in/out via permease (no H+) | magnesium [cytosol] ⇌ magnesium [extracellular space] | several | - | g.209151.CDS.2130 or g.209151.CDS.1978 or g.209151.CDS.5422 or g.209151.CDS.2137 or g.209151.CDS.5151 | -
D-ribose transport out via ABC system | ATP [cytosol] + Water [cytosol] + D-ribose [cytosol] → ADP [cytosol] + proton [cytosol] + hydrogenphosphate [cytosol] + D-ribose [extracellular space] | several | - | (g.209151.CDS.95 or g.209151.CDS.192) and g.209151.CDS.581 and (g.209151.CDS.406 or g.209151.CDS.3726) and (g.209151.CDS.3382 or g.209151.CDS.3154 or g.209151.CDS.256) | -
D-ribose transport via ABC system | ATP [cytosol] + Water [cytosol] + D-ribose [extracellular space] → ADP [cytosol] + proton [cytosol] + hydrogenphosphate [cytosol] + D-ribose [cytosol] | several | 3.6.3.17 | g.209151.CDS.581 and (g.209151.CDS.3382 or g.209151.CDS.3154 or g.209151.CDS.256) and (g.209151.CDS.3726 or g.209151.CDS.406) and (g.209151.CDS.95 or g.209151.CDS.192) | -